One subsystem of blankName (saracardoso/Metabolic_Models), a genome-scale metabolic model of Homo sapiens: 21 reactions and 45 genes.

- ATP + CoA + propanoate → AMP + PPi + propanoyl-CoA in the cytosol. MAR00153 (EC 6.2.1.17, 6.2.1.1, 3.1.2.2), encoded by ACSS3 or ACSS2 or ACSS1. PMID 11013297, 11013297, 10843999, 11150295, 1924964, 2009071, 7341659. Rhea 20374, 20373; KEGG R00925; MetaNetX MNXR106753, MNXR95222. Closed in the default model.
- AMP + H+ + propanoyl-CoA → CoA + propinol adenylate in the cytosol. MAR04331 (EC 6.2.1.17, 6.2.1.1), encoded by ACSS3 or ACSS2 or ACSS1. PMID 10843999, 1924964, 2009071, 2884217, 7341659. KEGG R00926; MetaNetX MNXR105315, MNXR106754. Closed in the default model.
- H2O + OAA + propanoyl-CoA → 2-methylcitrate + CoA + H+ in the cytosol. MAR08078, no gene assigned. Rhea 57493, 57492; KEGG R00931; MetaNetX MNXR101417.
- 2-oxobutyrate + CoA + NAD+ → CO2 + NADH + propanoyl-CoA in the mitochondria. MAR03800 (EC 1.2.7.2), encoded by BCKDHB and DLD and DBT and BCKDHA. PMID 2649080, 283398, 3718468, 9381974. MetaNetX MNXR102133.
- FAD + propanoyl-CoA → acrylyl-CoA + FADH2 in the mitochondria. MAR03212 (EC 1.3.99.3), encoded by ACAD10 or ACADM or ACADS or ACAD8 or ACAD9 or ACADSB or ACAD11. KEGG R00924; MetaNetX MNXR103101. Closed in the default model.
- AMP + PPi + propanoyl-CoA → ATP + CoA + propanoate in the mitochondria. MAR03797 (EC 6.2.1.17), encoded by ACSS3 or ACSS2 or ACSS1. PMID 10843999, 11150295, 1924964, 2009071, 7341659. Rhea 20376, 20373; KEGG R00925; MetaNetX MNXR106753, MNXR95222. Closed in the default model.
- ATP + H+ + propanoate → PPi + propinol adenylate in the mitochondria. MAR04460 (EC 6.2.1.1, 6.2.1.17), encoded by ACSS3 or ACSS2 or ACSS1. PMID 10843999, 1924964, 2009071, 2884217, 7341659. KEGG R01354; MetaNetX MNXR105322, MNXR106947. Closed in the default model.
- 2 propanoyl-CoA ⇌ CoA + 2-Methyl-3-Oxo-Valeryl Coenzyme A in the mitochondria. Formation of 2-Methyl-3-Oxo-Valeryl Coa (EC 2.3.1.9), encoded by ACAT1.
- H2O + 2-Methyl-3-Oxo-Valeryl Coenzyme A → CoA + H+ + 2-Methyl-3-Oxo-Valerate in the mitochondria. Formation of 2-Methyl-3-Oxo-Valerate, no gene assigned.
- H+ + malonyl-CoA → acetyl-CoA + CO2 in the cytosol. MAR04105 (EC 4.1.1.9), encoded by MLYCD. PMID 101148, 10455107, 15003260, 4180063, 4731972, 5578610, 9869665. Rhea 18782, 18781; KEGG R00233; MetaNetX MNXR101412. Closed in the default model.
- H+ + malonyl-CoA → acetyl-CoA + CO2 in the mitochondria. MAR04106 (EC 4.1.1.9), encoded by MLYCD. PMID 101148, 10455107, 15003260, 4180063, 4731972, 5578610, 9869665. Rhea 18782, 18781; KEGG R00233; MetaNetX MNXR101412.
- H+ + malonyl-CoA → acetyl-CoA + CO2 in the peroxisome. MAR04107 (EC 4.1.1.9), encoded by MLYCD. PMID 101148, 10455107, 15003260, 4180063, 4731972, 5578610, 9869665. Rhea 18782, 18781; KEGG R00233; MetaNetX MNXR101412. Closed in the default model.
- ATP + H+ + propanoate → PPi + propinol adenylate in the cytosol. MAR04459 (EC 6.2.1.1, 6.2.1.17), encoded by ACSS3 or ACSS2 or ACSS1. PMID 10843999, 1924964, 2009071, 2884217, 7341659. KEGG R01354; MetaNetX MNXR105322, MNXR106947. Closed in the default model.
- acetoacetate + H+ → acetone + CO2 in the mitochondria. MAR04464 (EC 4.1.1.4), no gene assigned. PMID 4076528, 4624981, 963888. Rhea 19730, 19729; KEGG R01366; MetaNetX MNXR95442.
- 3-hydroxypropionyl-CoA + H2O → CoA + H+ + hydracrylate in the mitochondria. MAR04741 (EC 3.1.2.4), encoded by HIBCH. PMID 10989434, 8188708, 8824301. KEGG R03158; MetaNetX MNXR94900.
- hydracrylate + NAD+ → 3-oxopropanoate + H+ + NADH in the mitochondria. MAR04497 (EC 1.1.1.59), encoded by DHCR24. PMID 13672942. KEGG R01608; MetaNetX MNXR94902.
- 3-oxopropanoate + CoA + NAD+ → acetyl-CoA + CO2 + NADH in the mitochondria. MAR04282 (EC 1.2.1.18, 1.2.1.27), encoded by ALDH6A1. PMID 10989432, 1527093, 2768248, 4285894. Rhea 22993, 22992; KEGG R00705; MetaNetX MNXR101665.
- 2 H+ + malonyl-CoA + NADPH → H2O + NADP+ + 3-oxopropionyl-CoA in the mitochondria. MAR09803, no gene assigned. KEGG R00744; MetaNetX MNXR102146. Closed in the default model.
- 3-hydroxypropionyl-CoA + NADP+ → H+ + NADPH + 3-oxopropionyl-CoA in the mitochondria. MAR09804 (EC 1.1.1.-), encoded by HSD17B14 or HSD3B7 or DHRS2 or HTATIP2 or RDH10 or MDH1B or RDH12 or CBR4 or CTBP1 or RDH13 or BDH2 or HSD11B1L or SDR9C7 or SDR16C5 or HSD11B2 or SDR42E2 or SDR42E1 or WWOX or AKR1C1 or ADH5 or AKR1B10 or HSD17B11 or AKR1C4 or HSD17B8 or AKR1B15 or RDH14. KEGG R04919; MetaNetX MNXR100685. Closed in the default model.
- ATP + CoA + propanoate → ADP + Pi + propanoyl-CoA in the cytosol. Acetate Coenzyme A Ligase (ADP-Forming) (EC 6.2.1.13), encoded by ACSS2. PMID 10843999. Rhea 29844, 29843; MetaNetX MNXR95221. Closed in the default model.
- H+ + NADH + 2-Methyl-3-Oxo-Valerate ⇌ NAD+ + 2-Methyl-3-Hydroxy-Valerate in the cytosol. Formation of 2-Methyl-3-Hydroxy-Valerate, no gene assigned.

Subsystem: Propanoate metabolism